Organism: Homo sapiens
Category: Metabolic

## Description
A triglyceride (TG, triacylglycerol, TAG, or triacylglyceride) is an ester derived from glycerol and three fatty acids. Triglycerides are the main constituents of body fat in humans and other animals, as well as vegetable fat. They are also present in the blood to enable the bidirectional transference of adipose fat and blood glucose from the liver, and are a major component of human skin oils. (Wikipedia) De novo biosynthesis of triglycerides is also known as the phosphatidic acid pathway, and it is mainly associated with the liver and adipose tissue. All membrane-localized enzymes are coloured dark green in the image. First, dihydroxyacetone phosphate (or glycerone phosphate) from glycolysis is used by the cytosolic enzyme glycerol-3-phosphate dehydrogenase [NAD(+)] to synthesize sn-glycerol 3-phosphate. Second, the mitochondrial outer membrane enzyme glycerol-3-phosphate acyltransferase esterifies an acyl-group to the sn-1 position of sn-glycerol 3-phosphate to form 1-acyl-sn-glycerol 3-phosphate (lysophosphatidic acid or LPA). The next three steps are localized to the endoplasmic reticulum membrane. The enzyme 1-acyl-sn-glycerol-3-phosphate acyltransferase converts LPA into phosphatidic acid (1,2-diacyl-sn-glycerol 3-phosphate) by esterifying an acyl-group to the sn-2 position of the glycerol backbone. Next, magnesium-dependent phosphatidate phosphatase catalyzes the conversion of phosphatidic acid into diacylglycerol. Last, the enzyme diacylglycerol O-acyltransferase synthesizes triacylglycerol from diacylglycerol and a fatty acyl-CoA.

## Steps
1. NADH + Dihydroxyacetone phosphate + Hydrogen Ion => NAD + Glycerol 3-phosphate; catalysed by Glycerol-3-phosphate dehydrogenase [NAD(+)], cytoplasmic (GPD1)
2. Isoheneicosanoyl-CoA + Glycerol 3-phosphate => Coenzyme A + LPA(i-21:0/0:0); catalysed by Glycerol-3-phosphate acyltransferase 1, mitochondrial (GPAM)
3. LPA(i-21:0/0:0) + Docosanoyl-CoA => Coenzyme A + PA(i-21:0/22:0); catalysed by 1-acyl-sn-glycerol-3-phosphate acyltransferase alpha (AGPAT1)
4. PA(i-21:0/22:0) + Water => DG(i-21:0/22:0/0:0) + Phosphate; catalysed by Phosphatidate phosphatase LPIN1 (LPIN1)
5. DG(i-21:0/22:0/0:0) + Isododecanoyl-CoA => Coenzyme A + TG(i-21:0/22:0/i-12:0); catalysed by Diacylglycerol O-acyltransferase 1 (DGAT1)

## Linked pathways
Glycolysis via Dihydroxyacetone phosphate

## Proteins
Glycerol-3-phosphate acyltransferase 1, mitochondrial (GPAM, Q9HCL2); Glycerol-3-phosphate dehydrogenase [NAD(+)], cytoplasmic (GPD1, P21695); 1-acyl-sn-glycerol-3-phosphate acyltransferase alpha (AGPAT1, Q99943); Diacylglycerol O-acyltransferase 1 (DGAT1, O75907); Phosphatidate phosphatase LPIN1 (LPIN1, Q14693)

## Metabolites
Coenzyme A; DG(i-21:0/22:0/0:0); Dihydroxyacetone phosphate; Docosanoyl-CoA; Glycerol 3-phosphate; Hydrogen Ion; Isododecanoyl-CoA; Isoheneicosanoyl-CoA; LPA(i-21:0/0:0); NAD; NADH; PA(i-21:0/22:0); Phosphate; TG(i-21:0/22:0/i-12:0); Water

## References
PMID 18238778, PMID 21873652, PMID 16214399, PMID 8944226, PMID 24549054, PMID 7772607, PMID 14702039, PMID 17974005

Pathway: De Novo Triacylglycerol Biosynthesis TG(i-21:0/22:0/i-12:0) (SMP0041045, PW041949)